One subsystem of zebraGEM2_model (sysbiolux/IDARE-QuickStart), a genome-scale metabolic model of an organism or community that the file does not name: 13 reactions and 19 genes.
The model file names no subsystems; reactions are grouped by the subsystem or pathway that their identifiers have in BiGG, VMH, KEGG or MetaCyc, so a group may be only a fragment of its pathway.

1. ATP:D-ribose-5-phosphate diphosphotransferase [cytosol], EC 2.7.6.1
   ATP + Ribose 5-phosphate <=> AMP + 5-Phospho-alpha-D-ribose 1-diphosphate  (cytoplasm)
   Genes: prps1a or prps1b

2. S-adenosyl-L-methionine:L-histidine N-methyltransferase [cytosol], EC 2.1.1.-
   S-Adenosyl-L-methionine + L-histidine => N pai Methyl L histidine C7H11N3O2 + S-Adenosyl-L-homocysteine  (cytoplasm)
   Genes: nsun3 or tyw3 or mettl6

3. L-histidine carboxy-lyase (histamine-forming) [cytosol], EC 4.1.1.22, 4.1.1.28
   L-histidine => CO2 + Hista c  (cytoplasm)
   Genes: hdc or ddc

4. S-Adenosyl-L-methionine:histamine N-tele-methyltransferase [cytosol], EC 2.1.1.8
   S-Adenosyl-L-methionine + Hista c => S-Adenosyl-L-homocysteine + Mhista c  (cytoplasm)
   Genes: hnmt

5. N-Methylhistamine:oxygen oxidoreductase (deaminating) (copper-containing) [mitochondrial outer membrane]
   H2O + Mhista c + O2 => Methylimidazoleacetaldehyde + Hydrogen peroxide + Ammonia  (cytoplasm)
   Genes: mao

6. 3-Methylimidazole acetaldehyde:NAD+ oxidoreductase [cytosol]
   Methylimidazoleacetaldehyde + H2O + NAD+ => Methylimidazoleacetate + H+ + NADH  (cytoplasm)
   Genes: aldh3b1 or aldh1a3

7. Histaminase [cytosol], EC 1.4.3.22, 1.4.3.6
   H2O + O2 + Hista c => Hydrogen peroxide + Ammonia + Imidazole-4-acetaldehyde  (cytoplasm)
   Genes: aoc1

8. Imidazole acetaldehyde:NAD+ oxidoreductase [cytosol], EC 1.2.1.3
   H2O + Imidazole-4-acetaldehyde + NAD+ => H+ + Imidazole-4-acetate + NADH  (cytoplasm)
   Genes: aldh3a2a or aldh9a1a.1

9. L-histidine ammonia-lyase (urocanate-forming) [cytosol]
   L-histidine => Ammonia + Urocanate  (cytoplasm)
   Genes: hal

10. 4,5-Dihydro-4-oxo-5-imidazolepropanoate hydro-lyase [cytosol], EC 4.2.1.49
   H2O + Urocanate => 4-Imidazolone-5-propanoate  (cytoplasm)
   Genes: uroc1

11. 4-imidazolone-5-propanoate amidohydrolase [cytosol], EC 3.5.2, 3.5.2.7
   4-Imidazolone-5-propanoate + H2O => N-Formimidoyl-L-glutamate  (cytoplasm)
   Genes: si:ch73-71d17.1

12. 2-Oxobutanoate dehydrogenase [cytosol], EC 2.1.2.5, 4.3.1.4
   H+ + 5,6,7,8-Tetrahydrofolate + N-Formimidoyl-L-glutamate => L-Glutamate + 5forthf c  (cytoplasm)
   Genes: ftcd

13. Allantoate amidinohydrolase [endoplasmic reticulum], EC 3.5.3.4
   Allantoate + H2O => (-)-Ureidoglycolate + Urea  (endoplasmic reticulum lumen)
   Genes: allc

Genes: prps1a, prps1b, nsun3, tyw3, mettl6, hdc, ddc, hal, hnmt, si:ch73-71d17.1, allc, uroc1, aldh3a2a, aldh9a1a.1, mao, aldh3b1, aldh1a3, aoc1, ftcd

Subsystem: Histidine metabolism